One subsystem of SRR9275011.asm1 (Gibbons-Lab/2021_microbiome_course_data), a genome-scale metabolic model of an organism or community that the file does not name: 8 reactions and 3 genes.
The model file names no subsystems; reactions are grouped by the subsystem or pathway that their identifiers have in BiGG, VMH, KEGG or MetaCyc, so a group may be only a fragment of its pathway.

- GTP + Nicotinamide adenine dinucleotide -> GDP + H+ + Nicotinamide adenine dinucleotide phosphate in the cytosol. NAD kinase  GTP (EC 2.7.1.23), encoded by k141_37_37.
- DATP + Nicotinamide adenine dinucleotide -> DADP + H+ + Nicotinamide adenine dinucleotide phosphate in the cytosol. NAD kinase  dATP (EC 2.7.1.23), encoded by k141_37_37.
- DGTP + Nicotinamide adenine dinucleotide -> DGDP + H+ + Nicotinamide adenine dinucleotide phosphate in the cytosol. NAD kinase  dGTP (EC 2.7.1.23), encoded by k141_37_37.
- DCTP + Nicotinamide adenine dinucleotide -> DCDP + H+ + Nicotinamide adenine dinucleotide phosphate in the cytosol. NAD kinase  dCTP (EC 2.7.1.23), encoded by k141_37_37.
- DTTP + Nicotinamide adenine dinucleotide -> DTDP + H+ + Nicotinamide adenine dinucleotide phosphate in the cytosol. NAD kinase  dTTP (EC 2.7.1.23), encoded by k141_37_37.
- ATP + N2-Formyl-N1-(5-phospho-D-ribosyl)glycinamide + L-Glutamine + H2O -> ADP + 2-(Formamido)-N1-(5-phospho-D-ribosyl)acetamidine + L-Glutamate + 2 H+ + Phosphate in the cytosol. Phosphoribosylformylglycinamidine synthase (EC 6.3.5.3), encoded by k141_79_204.
- ATP + 2-(Formamido)-N1-(5-phospho-D-ribosyl)acetamidine -> ADP + 5-amino-1-(5-phospho-D-ribosyl)imidazole + H+ + Phosphate in the cytosol. Phosphoribosylaminoimidazole synthetase (EC 6.3.3.1), encoded by k141_79_188.
- 2 H2O + O2 + Urate -> Allantoin + CO2 + Hydrogen peroxide in the cytosol. Uricase (EC 1.7.3.3), no gene assigned.

Genes: k141_37_37, k141_79_188, k141_79_204

Subsystem: Nucleotides and nucleic acids